Lysine degradation - Klebsiella pneumoniae JM45
KEGG pathway kpj00310
Organism: Klebsiella pneumoniae JM45 (Prokaryotes > Bacteria > Enterobacteria > Klebsiella)
Projected from a reference pathway through KEGG orthologs, so not all of it need apply to this organism.
Class: Metabolism > Amino acid metabolism

## Lysine degradation, bacteria, L-lysine => succinate (module M00956, complete in this genome)
(1) L-Lysine => Cadaverine. L-Lysine <=> Cadaverine + CO2 (R00462, EC 4.1.1.18). Catalysed by lysine decarboxylase: N559_3848, N559_4214.
(2) Cadaverine => 5-Aminopentanal. Cadaverine + 2-Oxoglutarate <=> 5-Aminopentanal + L-Glutamate (R12214, EC 2.6.1.82). Catalysed by putrescine aminotransferase: N559_0670.
(3) 5-Aminopentanal => 5-Aminopentanoate. 5-Aminopentanal + NAD+ + H2O <=> 5-Aminopentanoate + NADH + H+ (R12215, EC 1.2.1.19). Catalysed by aminobutyraldehyde dehydrogenase: N559_2365.
(4) 5-Aminopentanoate <=> 5-Oxopentanoate. 5-Aminopentanoate + 2-Oxoglutarate <=> 5-Oxopentanoate + L-Glutamate (R02274, EC 2.6.1.48). Catalysed by 4-aminobutyrate aminotransferase / (S)-3-amino-2-methylpropionate transaminase / 5-aminovalerate transaminase: N559_4166.
(5) 5-Oxopentanoate <=> Glutarate. 5-Oxopentanoate + NAD+ + H2O <=> Glutarate + NADH + H+ (R02401, EC 1.2.1.20). Catalysed by succinate-semialdehyde dehydrogenase / glutarate-semialdehyde dehydrogenase: N559_3275, N559_4165, N559_4525.
(6) Glutarate + 2-Oxoglutarate => (S)-2-Hydroxyglutarate + Succinate. Glutarate + 2-Oxoglutarate + Oxygen <=> (S)-2-Hydroxyglutarate + Succinate + CO2 (R12216, EC 1.14.11.64). Catalysed by glutarate dioxygenase: N559_4163.
(7) (S)-2-Hydroxyglutarate => 2-Oxoglutarate. (S)-2-Hydroxyglutarate + Quinone <=> 2-Oxoglutarate + Hydroquinone (R12217, EC 1.1.5.13). Catalysed by (S)-2-hydroxyglutarate dehydrogenase: N559_4164.

## Lysine degradation, bacteria, L-lysine => glutarate => succinate/acetyl-CoA (module M00957, partly present)
(1) L-Lysine => 5-Aminopentanamide. Reaction R00449. No gene is listed for this step.
(2) 5-Aminopentanamide => 5-Aminopentanoate. Reaction R02273. No gene is listed for this step.
(3) 5-Aminopentanoate <=> 5-Oxopentanoate. Reaction R02274 (N559_4166), as in step 4 of module M00956.
(4) 5-Oxopentanoate <=> Glutarate. Reaction R02401 (N559_3275, N559_4165, N559_4525), as in step 5 of module M00956.
(5) Glutarate + 2-Oxoglutarate => (S)-2-Hydroxyglutarate + Succinate. Reaction R12216 (N559_4163), as in step 6 of module M00956.
(6) (S)-2-Hydroxyglutarate => 2-Oxoglutarate. Reaction R12217 (N559_4164), as in step 7 of module M00956.
(7) From the product of step 4: Glutarate => Glutaryl-CoA. Reaction R13035. No gene is listed for this step.
(8) Glutaryl-CoA => Crotonoyl-CoA. Reaction R02488. No gene is listed for this step.
(9) Crotonoyl-CoA => (S)-3-Hydroxybutanoyl-CoA. (S)-3-Hydroxybutanoyl-CoA <=> Crotonoyl-CoA + H2O (R03026, EC 4.2.1.17). Catalysed by enoyl-CoA hydratase: N559_2857; 3-hydroxyacyl-CoA dehydrogenase / enoyl-CoA hydratase / 3-hydroxybutyryl-CoA epimerase: N559_1528; 3-hydroxyacyl-CoA dehydrogenase / enoyl-CoA hydratase / 3-hydroxybutyryl-CoA epimerase / enoyl-CoA isomerase: N559_4948.
(10) (S)-3-Hydroxybutanoyl-CoA <=> Acetoacetyl-CoA. (S)-3-Hydroxybutanoyl-CoA + NAD+ <=> Acetoacetyl-CoA + NADH + H+ (R01975, EC 1.1.1.35). Catalysed by 3-hydroxyacyl-CoA dehydrogenase / enoyl-CoA hydratase / 3-hydroxybutyryl-CoA epimerase: N559_1528; 3-hydroxyacyl-CoA dehydrogenase / enoyl-CoA hydratase / 3-hydroxybutyryl-CoA epimerase / enoyl-CoA isomerase: N559_4948.
(11) Acetoacetyl-CoA => Acetyl-CoA. 2 Acetyl-CoA <=> CoA + Acetoacetyl-CoA (R00238, EC 2.3.1.9). Catalysed by acetyl-CoA C-acetyltransferase: N559_0968, N559_2611.

## Further reactions
  L-Lysine <=> D-Lysine (R00460, EC 5.1.1.10). Catalysed by amino-acid racemase: N559_0983.
  Delta1-Piperideine-2-carboxylate => L-Pipecolate. L-Pipecolate + NADP+ <=> Delta1-Piperideine-2-carboxylate + NADPH + H+ (R02203, EC 1.5.1.21). Catalysed by delta1-piperideine-2-carboxylate reductase: N559_4502.
  2-Oxoadipate => (R)-2-Hydroxyglutarate. 2-Oxoadipate + Oxygen <=> (R)-2-Hydroxyglutarate + CO2 (R13011, EC 1.13.11.93). Catalysed by 2-oxoadipate dioxygenase/decarboxylase: N559_2340.
  (R)-2-Hydroxyglutarate <=> 2-Oxoglutarate (R13036, EC 1.1.-.-). Catalysed by (R)-2-hydroxyglutarate dehydrogenase: N559_2126.
  [Dihydrolipoyllysine-residue succinyltransferase] S-glutaryldihydrolipoyllysine => Glutaryl-CoA. Glutaryl-CoA + Enzyme N6-(dihydrolipoyl)lysine <=> CoA + [Dihydrolipoyllysine-residue succinyltransferase] S-glutaryldihydrolipoyllysine (R02571, EC 2.3.1.61). Catalysed by 2-oxoglutarate dehydrogenase E2 component (dihydrolipoamide succinyltransferase): N559_3591.
  Enzyme N6-(dihydrolipoyl)lysine => Enzyme N6-(lipoyl)lysine. Enzyme N6-(dihydrolipoyl)lysine + NAD+ <=> Enzyme N6-(lipoyl)lysine + NADH + H+ (R07618, EC 1.8.1.4). Catalysed by dihydrolipoyl dehydrogenase: N559_4152, N559_4307.

## Modules complete in this genome
  Lysine degradation, bacteria, L-lysine => succinate (M00956)
